Sulfur metabolism in Homo sapiens
Subsystem of blankName (saracardoso/Metabolic_Models), a genome-scale metabolic model of Homo sapiens. It holds 8 reactions and 7 genes.

1. MAR03861, EC 2.6.1.1
   3-sulfinoalanine + AKG + H+ → 3-sulfinylpyruvic acid + glutamate  (cytosol)
   Genes: GOT1

2. MAR03851
   3-sulfinylpyruvic acid + H2O → H+ + pyruvate + sulfite  (cytosol)

3. MAR03866
   3-sulfinylpyruvic acid + H2O → H+ + pyruvate + sulfite  (mitochondria)

4. MAR03915, EC 2.1.1.8
   SAM + THF → 5-methyl-THF + SAH  (cytosol)
   Genes: HNMT

5. MAR04084, EC 3.1.3.7
   H2O + PAP → AMP + Pi  (cytosol)
   Genes: BPNT2 or BPNT1
   Evidence: PMID 10224133

6. MAR04187, EC 3.1.3.7
   H2O + PAPS → adenylyl sulfate + Pi  (cytosol)
   Genes: BPNT2 or BPNT1
   Evidence: PMID 10224133

7. MAR04701, EC 1.5.8.4
   dimethylglycine + H+ + SAH → SAM + sarcosine  (cytosol)
   Genes: SARDH or DMGDH Closed in the default model.

8. MAR04840, EC 1.1.1.50
   H2O + H2S2O3 → 2 H+ + H2S + sulfate  (cytosol)
   Genes: AKR1C4

Genes: GOT1, HNMT, BPNT2, BPNT1, SARDH, DMGDH, AKR1C4